SGB_021 (petemeng/metagenomics-best-practices): tetrahydropteridine recycling
Organism: an organism or community that the file does not name
5 reactions and 1 gene.

1. 4a-hydroxytetrahydrobiopterin hydro-lyase, EC 4.2.1.96
   4a-Hydroxytetrahydrobiopterin <=> H2O + Dihydrobiopterin  (cytosol)

2. 5,6,7,8-tetrahydrobiopterin:NAD+ oxidoreductase, EC 1.5.1.34
   H+ + NADH + Dihydrobiopterin <=> NAD + Tetrahydrobiopterin  (cytosol)
   Genes: SGB_021__k141_52122_25

3. 5,6,7,8-tetrahydrobiopterin:NADP+ oxidoreductase, EC 1.5.1.34
   H+ + NADPH + Dihydrobiopterin <=> NADP + Tetrahydrobiopterin  (cytosol)
   Genes: SGB_021__k141_52122_25

4. 5,6,7,8-tetrahydropteridine:NAD+ oxidoreductase, EC 1.5.1.34
   NAD + Tetrahydropteridine <=> H+ + NADH + Dihydropteridine  (cytosol)
   Genes: SGB_021__k141_52122_25

5. 5,6,7,8-tetrahydropteridine:NADP+ oxidoreductase, EC 1.5.1.34
   NADP + Tetrahydropteridine <=> H+ + NADPH + Dihydropteridine  (cytosol)
   Genes: SGB_021__k141_52122_25